One subsystem of AGORA2 Streptococcus pneumoniae GA41565, a genome-scale metabolic model of Streptococcus pneumoniae GA41565, version 2.01: 18 reactions and 16 genes.

- 2-Dehydro-3-deoxy-D-gluconate 6-phosphate <-> Glyceraldehyde 3-phosphate + Pyruvate in the cytosol. 2-dehydro-3-deoxy-D-gluconate-6-phosphate (EC 4.1.2.14), encoded by 760814.3.280_1.peg.
- 2-deoxy-D-ribose 5-phosphate(2-) <-> Acetaldehyde + Glyceraldehyde 3-phosphate in the cytosol. 2-Deoxy-D-ribose-5-phosphate acetaldehyde-lyase (EC 4.1.2.4), encoded by CN07_RS07205.
- alpha-D-Ribose 5-phosphate + D-xylulose 5-phosphate(2-) <-> Glyceraldehyde 3-phosphate + Sedoheptulose 7-phosphate in the cytosol. Transketolase (EC 2.2.1.1), encoded by 760814.3.2073_42.peg or 760814.3.2185_43.peg or 760814.3.2186_44.peg.
- D-Erythrose 4-phosphate + D-xylulose 5-phosphate(2-) <-> D-Fructose 6-phosphate + Glyceraldehyde 3-phosphate in the cytosol. Transketolase (EC 2.2.1.1), encoded by 760814.3.2073_42.peg or 760814.3.2185_43.peg or 760814.3.2186_44.peg.
- ATP + Sedoheptulose 7-phosphate -> ADP + H+ + Sedoheptulose 1,7-bisphosphate in the cytosol. ATPSedoheptulose 7-phosphate 1-phosphotransferase (EC 2.7.1.11), encoded by CN07_RS07490.
- Sedoheptulose 1,7-bisphosphate <-> Dihydroxyacetone phosphate + D-Erythrose 4-phosphate in the cytosol. Sedoheptulose 1,7-bisphosphate D-glyceraldehyde-3-phosphate-lyase (EC 4.1.2.13), encoded by CN07_RS06150.
- beta-D-glucose 6-phosphate + NADP+ <-> 6-phospho-D-glucono-1,5-lactone + H+ + NADPH in the cytosol. beta-D-Glucose-6-phosphateNADP+ 1-oxoreductase (EC 1.1.1.49), encoded by 760814.3.1177_46.peg.
- 6-phospho-D-glucono-1,5-lactone + H2O -> 6-Phospho-D-gluconate + H+ in the cytosol. 6-Phosphogluconolactonase (EC 3.1.1.31), encoded by 760814.3.1479_32.peg.
- 6-Phospho-D-gluconate + NADP+ -> CO2 + NADPH + D-ribulose 5-phosphate(2-) in the cytosol. Phosphogluconate Dehydrogenase (EC 1.1.1.351, 1.1.1.44), encoded by 760814.3.355_18.peg or 760814.3.356_18.peg.
- D-ribulose 5-phosphate(2-) <-> D-xylulose 5-phosphate(2-) in the cytosol. Ribulose 5-Phosphate 3-Epimerase (EC 5.1.3.1), no gene assigned.
- alpha-D-Ribose 5-phosphate <-> D-ribulose 5-phosphate(2-) in the cytosol. Ribose-5-Phosphate Isomerase (EC 5.3.1.6), encoded by 760814.3.772_39.peg.
- D-Glucose 6-phosphate + NADP+ -> 6-phospho-D-glucono-1,5-lactone + H+ + NADPH in the cytosol. glucose 6-phosphate dehydrogenase, encoded by 760814.3.1177_46.peg.
- alpha-D-Ribose 1-phosphate <-> alpha-D-Ribose 5-phosphate in the cytosol. Phosphopentomutase (EC 5.4.2.-, 5.4.2.2, 5.4.2.7), encoded by CN07_RS07140.
- ATP + alpha-D-Ribose 5-phosphate <-> AMP + H+ + 5-Phospho-alpha-D-ribose 1-diphosphate in the cytosol. Phosphoribosylpyrophosphate Synthetase (EC 2.7.6.1), encoded by CN07_RS03670 or CN07_RS08465.
- ATP + L-Ribulose -> ADP + H+ + L-Ribulose 5-phosphate in the cytosol. L-ribulokinase (L-ribulose) (EC 2.7.1.16), no gene assigned.
- NAD+ + xylitol <-> H+ + NADH + D-xylulose in the cytosol. Xylitol Dehydrogenase (D-Xyulose-Forming) (EC 1.1.1.9), encoded by CN07_RS09185.
- ATP + D-xylulose -> ADP + H+ + D-xylulose 5-phosphate(2-) in the cytosol. Xylulokinase (EC 2.7.1.17), no gene assigned.
- 2-Deoxy-D-ribose 1-phosphate <-> 2-deoxy-D-ribose 5-phosphate(2-) in the cytosol. 2-Deoxy-D-Ribose 1-Phosphate 1, 5-Phosphomutase Ec:5.4.2.7, encoded by CN07_RS07140.

Genes: CN07_RS07205, 760814.3.280_1.peg, CN07_RS06150, 760814.3.1177_46.peg, 760814.3.355_18.peg, 760814.3.356_18.peg, CN07_RS07490, 760814.3.1479_32.peg, CN07_RS07140, CN07_RS03670, CN07_RS08465, 760814.3.772_39.peg, 760814.3.2073_42.peg, 760814.3.2185_43.peg, 760814.3.2186_44.peg, CN07_RS09185

Subsystem: Pentose phosphate pathway